Pseudomonas putida KT2440 (brsynth/rptools): seed:Polyamine Metabolism/Putrescine to Spermidine
Organism: Pseudomonas putida KT2440
4 reactions and 3 genes.

- H(+) + L-arginine -> CO2 + agmatine in the cytoplasm. R99B31807 (EC 4.1.1.19), encoded by SPEA_PSEPK.
- H2O + agmatine -> urea + putrescine in the cytoplasm. R4938DB0B (EC 3.5.3.11), encoded by Q88KU3_PSEPK.
- putrescine + S-adenosyl 3-(methylthio)propylamine -> H(+) + spermidine + S-methyl-5'-thioadenosine in the cytoplasm. RD001A12A (EC 2.5.1.16), no gene assigned.
- H(+) + L-ornithine -> putrescine + CO2 in the cytoplasm. RA760988D (EC 4.1.1.17), encoded by Q88PI6_PSEPK.

Genes: Q88KU3_PSEPK, SPEA_PSEPK, Q88PI6_PSEPK